histamine degradation in an organism or community that the file does not name
Subsystem of C_symbiosum (DriesClose/Validation-PaRMMoSaHN), a genome-scale metabolic model of an organism or community that the file does not name. It holds 26 reactions and 2 genes.

1. 2,5-dioxopentanoate:NADP+ 5-oxidoreductase (rxn00196_c0), EC 1.2.1.3, 1.1.1.70
   H2O + NADP + 2,5-Dioxopentanoate ⇌ 2 H+ + 2-Oxoglutarate + NADPH  (cytosol)
   Genes: NOEMGP_11310

2. Acetaldehyde:NAD+ oxidoreductase (rxn00506_c0), EC 1.2.1.3, 1.1.1.70
   H2O + NAD + Acetaldehyde → 2 H+ + NADH + Acetate  (cytosol)
   Genes: NOEMGP_11310

3. 3-aminopropanal:NAD+ oxidoreductase (rxn00653_c0), EC 1.2.1.3, 1.1.1.70
   2 H+ + NADH + beta-Alanine ⇌ H2O + NAD + 3-Aminopropanal  (cytosol)
   Genes: NOEMGP_11310

4. D-Glyceraldehyde:NAD+ oxidoreductase (rxn01286_c0), EC 1.2.1.3, 1.1.1.70
   H2O + NAD + D-Glyceraldehyde → 2 H+ + NADH + Glycerate  (cytosol)
   Genes: NOEMGP_11310

5. 4-Aminobutyraldehyde:NAD+ oxidoreductase (rxn01459_c0), EC 1.2.1.3, 1.1.1.70
   H2O + NADP + 4-Aminobutanal → 2 H+ + NADPH + GABA  (cytosol)
   Genes: NOEMGP_11310

6. Tryptamine:oxygen oxidoreductase(deaminating)(flavin-containing) (rxn01564_c0), EC 1.4.3.4, 1.4.3.9
   H2O + O2 + Tryptamine → H2O2 + NH3 + Indoleacetaldehyde  (cytosol)
   Genes: NOEMGP_16525

7. Indole-3-acetaldehyde:NAD+ oxidoreductase (rxn01937_c0), EC 1.2.1.3, 1.1.1.70
   H2O + NAD + Indoleacetaldehyde ⇌ 2 H+ + NADH + Indoleacetate  (cytosol)
   Genes: NOEMGP_11310

8. 4-aminobutanal:NAD+ 1-oxidoreductase (rxn01851_c0), EC 1.2.1.3, 1.1.1.70
   H2O + NAD + 4-Aminobutanal → 2 H+ + NADH + GABA  (cytosol)
   Genes: NOEMGP_11310

9. 2-Propyn-1-al:NAD+ oxidoreductase (rxn02106_c0), EC 1.2.1.3, 1.1.1.70
   H2O + NAD + 2-Propyn-1-al ⇌ 2 H+ + NADH + Propynoate  (cytosol)
   Genes: NOEMGP_11310

10. D-Glucuronolactone:NAD+ oxidoreductase (rxn02122_c0), EC 1.2.1.3, 1.1.1.70
   2 H2O + NAD + Glucurone → 3 H+ + NADH + D-Glucarate  (cytosol)
   Genes: NOEMGP_11310

11. 4-Trimethylammoniobutanal:NAD+ 1-oxidoreductase (rxn02350_c0), EC 1.2.1.3, 1.1.1.70
   H2O + NAD + 4-Trimethylammoniobutanal ⇌ 2 H+ + NADH + gamma-butyrobetaine  (cytosol)
   Genes: NOEMGP_11310

12. 3,4-Dihydroxyphenylacetaldehyde:NAD+ oxidoreductase (rxn02364_c0), EC 1.2.1.3, 1.1.1.70
   H2O + NAD + Protocatechuatealdehyde ⇌ 2 H+ + NADH + Homoprotocatechuate  (cytosol)
   Genes: NOEMGP_11310

13. (S)-Methylmalonate semialdehyde:NAD+ oxidoreductase (rxn02729_c0), EC 1.2.1.3, 1.1.1.70
   H2O + NAD + 3-Oxo-2-methylpropanoate ⇌ 2 H+ + NADH + Methylmalonate  (cytosol)
   Genes: NOEMGP_11310

14. Imidazole acetaldehyde:NAD+ oxidoreductase (rxn02853_c0), EC 1.2.1.3, 1.1.1.70
   H2O + NAD + Imidazole acetaldehyde ⇌ 2 H+ + NADH + 4-Imidazoleacetate  (cytosol)
   Genes: NOEMGP_11310

15. 3alpha,7alpha-Dihydroxy-5beta-cholestan-26-al:NAD+ oxidoreductase (rxn03106_c0), EC 1.2.1.3, 1.1.1.70
   H2O + NAD + 3alpha,7alpha-Dihydroxy-5beta-cholestan-26-al ⇌ 2 H+ + NADH + 3alpha,7alpha-Dihydroxy-5beta-cholestanate  (cytosol)
   Genes: NOEMGP_11310

16. 3,4-Dihydroxymandelaldehyde:NAD+ oxidoreductase (rxn03335_c0), EC 1.2.1.3, 1.1.1.70
   H2O + NAD + 3,4-Dihydroxymandelaldehyde ⇌ 2 H+ + NADH + Dihydroxymandelic acid  (cytosol)
   Genes: NOEMGP_11310

17. 3-Methoxy-4-hydroxyphenylglycolaldehyde:NAD+ oxidoreductase (rxn03343_c0), EC 1.2.1.3, 1.1.1.70
   H2O + NAD + 3-Methoxy-4-hydroxyphenylglycolaldehyde ⇌ 2 H+ + NADH + Vanillylmandelic acid  (cytosol)
   Genes: NOEMGP_11310

18. 5-Hydroxyindoleacetaldehyde:NAD+ oxidoreductase (rxn03354_c0), EC 1.2.1.3, 1.1.1.70
   H2O + NAD + 5-Hydroxyindoleacetaldehyde ⇌ 2 H+ + NADH + 5-Hydroxyindoleacetate  (cytosol)
   Genes: NOEMGP_11310

19. N4-Acetylaminobutanal:NAD+ oxidoreductase (rxn03423_c0), EC 1.2.1.3, 1.1.1.70
   H2O + NAD + N4-Acetylaminobutanal ⇌ 2 H+ + NADH + 4-Acetamidobutanoate  (cytosol)
   Genes: NOEMGP_11310

20. Chloroacetaldehyde:NAD+ oxidoreductase (rxn03598_c0), EC 1.2.1.3, 1.1.1.70
   H2O + NAD + 2-Chloroethanal ⇌ 2 H+ + NADH + Chloroacetic acid  (cytosol)
   Genes: NOEMGP_11310

21. Aldehyde:NAD+ oxidoreductase (rxn04234_c0), EC 1.2.1.3, 1.1.1.70
   H2O + NAD + Perillaldehyde ⇌ 2 H+ + NADH + Perillic acid  (cytosol)
   Genes: NOEMGP_11310

22. 1-octanal dehydrogenase (NAD+) (rxn09975_c0), EC 1.2.1.3, 1.1.1.70
   H2O + NAD + octanal ⇌ 2 H+ + NADH + octanoate  (cytosol)
   Genes: NOEMGP_11310

23. fatty aldehyde dehydrogenase (rxn19124_c0), EC 1.2.1.3, 1.1.1.70
   H2O + NAD + 1-Octanal ⇌ 2 H+ + NADH + octanoate  (cytosol)
   Genes: NOEMGP_11310

24. aldehyde dehydrogenase, putative / antiquitin, putative (rxn31363_c0), EC 1.2.1.3, 1.1.1.70
   H2O + NADP + Acetaldehyde → 2 H+ + NADPH + Acetate  (cytosol)
   Genes: NOEMGP_11310

25. 3-Butyn-1-al:NAD+ oxidoreductase (rxn33160_c0), EC 1.2.1.3, 1.1.1.70
   H2O + NAD + 3-Butyn-1-al ⇌ 2 H+ + NADH + 3-Butynoate  (cytosol)
   Genes: NOEMGP_11310

26. ALDEHYDE DEHYDROGENASE (rxn38862_c0), EC 1.2.1.3, 1.1.1.70
   H2O + NAD + 2-Oxopropanal → 2 H+ + Pyruvate + NADH  (cytosol)
   Genes: NOEMGP_11310

Genes: NOEMGP_11310, NOEMGP_16525